blankName (saracardoso/Metabolic_Models): Metabolism of other amino acids
Organism: Homo sapiens
12 reactions and 9 genes.

- ATP + H+ + selenate → adenylylselenate + PPi in the cytosol. MAR07128 (EC 2.7.7.4), encoded by PAPSS1 or PAPSS2.
- adenylylselenate + ATP → 3-phosphoadenylylselenate + ADP + H+ in the cytosol. MAR07129 (EC 2.7.1.25), encoded by PAPSS1 or PAPSS2.
- 3-phosphoadenylylselenate + NADPH → H+ + NADP+ + PAP + selenite in the cytosol. MAR07130, no gene assigned.
- 4 H+ + 3 NADPH + selenite ⇌ 3 H2O + 3 NADP+ + selenide in the cytosol. MAR07131 (EC 1.8.1.9), encoded by TXNRD2 or TXNRD3 or TXNRD1.
- alanine + H+ + pyridoxal-phosphate + selenide ⇌ pyridoxine-phosphate + selenocysteine in the cytosol. MAR07133 (EC 4.4.1.16), encoded by SCLY.
- H+ + SAH + se-methyl-L-selenocysteine ⇌ SAM + selenocysteine in the cytosol. MAR07140 (EC 2.1.1.9), no gene assigned.
- H2O + selenomethionine ⇌ 2-oxobutyrate + H+ + methaneselenol + NH3 in the cytosol. MAR07137 (EC 4.4.1.1), encoded by CTH.
- H2O + se-methyl-L-selenocysteine → H+ + methaneselenol + NH3 + pyruvate in the cytosol. MAR07141 (EC 4.4.1.16), encoded by SCLY.
- D-alanine + H2O + O2 → H+ + H2O2 + NH3 + pyruvate in the peroxisome. MAR07647 (EC 1.4.3.3), encoded by DAO. Closed in the default model.
- D-arginine + H2O + O2 → 5-guanidino-2-oxopentanoate + H+ + H2O2 + NH3 in the peroxisome. MAR08689 (EC 1.4.3.3), encoded by DAO.
- D-ornithine + H2O + O2 → 5-amino-2-oxopentanoic acid + H+ + H2O2 + NH3 in the peroxisome. MAR08690 (EC 1.4.3.3), encoded by DAO.
- H+ + hypotaurine + NADH + O2 → H2O + NAD+ + taurine in the cytosol. MAR13083, encoded by FMO1. PMID 32156684.

Genes: PAPSS1, PAPSS2, TXNRD2, TXNRD3, TXNRD1, SCLY, CTH, DAO, FMO1